Reactions with no subsystem in an organism or community that the file does not name
Subsystem of ModelinRefCondition_cmp (SystemsBioinformatics/cbmpy), a genome-scale metabolic model of an organism or community that the file does not name. It holds 47 reactions.

1. BiomassLipid
   0.13211 Digalactosyl-diacylglycerol(n-C16) + 0.009757 Digalactosyl-diacylglycerol(n-C16_1) + 0.00226 Digalactosyl-diacylglycerol(n-C18_0) + 0.002953 Digalactosyl-diacylglycerol(n-C18_1) + 0.002953 Digalactosyl-diacylglycerol(n-C18_1) + 0.033727 Digalactosyl-diacylglycerol(n-C18_2) + 0.073361 Digalactosyl-diacylglycerol(n-C18_3) + 0.000963 Digalactosyl-diacylglycerol(n-C18_3) + 0.00398 Digalactosyl-diacylglycerol(n-C18_4) + 0.192938 1,2-Diacyl-3-beta-D-galactosyl-sn-glycerol (n-C16) + 0.01123 1,2-Diacyl-3-beta-D-galactosyl-sn-glycerol (n-C16_1) + 0.000497 1,2-Diacyl-3-beta-D-galactosyl-sn-glycerol (n-C18_0) + 0.004602 1,2-Diacyl-3-beta-D-galactosyl-sn-glycerol (n-C18_1) + 0.004602 1,2-Diacyl-3-beta-D-galactosyl-sn-glycerol (n-C18_1) + 0.061434 1,2-Diacyl-3-beta-D-galactosyl-sn-glycerol (n-C18_2) + 0.091587 1,2-Diacyl-3-beta-D-galactosyl-sn-glycerol (n-C18_3) + 0.00046 1,2-Diacyl-3-beta-D-galactosyl-sn-glycerol (n-C18_3) + 0.002761 1,2-Diacyl-3-beta-D-galactosyl-sn-glycerol (n-C18_4) + 0.05087 Phosphatidylglycerol (dihexadecanoyl, n-C16_0) + 0.000867 Phosphatidylglycerol (dihexadec-9-enoyl, n-C16_1) + 0.001744 Phosphatidylglycerol (dioctadecanoyl, n-C18_0) + 0.003246 Phosphatidylglycerol (dioctadec-9-enoyl, n-C18_1) + 0.003246 Phosphatidylglycerol (dioctadec-enoyl, n-C18_1) + 0.032967 Phosphatidylglycerol (dioctadec-9-12-dienoyl, n-C18_2) + 6e-06 Phosphatidylglycerol (dioctadec-6-9-12-trienoyl, n-C18_3) + 0.008236 Phosphatidylglycerol (dioctadec-9-12-15-trienoyl, n-C18_3) + 6e-06 Phosphatidylglycerol (dioctadec-6-9-12-15-tetraenoyl, n-C18_4) + 0.151958 Sulfoquinovosyldiacylglycerol (n-C16_0) + 0.017555 Sulfoquinovosyldiacylglycerol (n-C16_1) + 0.003336 Sulfoquinovosyldiacylglycerol (n-C18_0) + 0.01952 Sulfoquinovosyldiacylglycerol (n-C18_1) + 0.01952 Sulfoquinovosyldiacylglycerol (n-C18_1) + 0.051887 Sulfoquinovosyldiacylglycerol (n-C18_2) + 0.001606 Sulfoquinovosyldiacylglycerol (n-C18_3) + 0.002224 Sulfoquinovosyldiacylglycerol (n-C18_3) + 6e-06 Sulfoquinovosyldiacylglycerol (n-C18_4) -> Biomass Lipid  (cytosol)

2. BiomassMixo
   4.60008 Biomass Protein [cytosol] + 0.100827 Biomass DNA [cytosol] + 0.530238 Biomass RNA [cytosol] + 0.025228 Biomass Peptidoglycan [periplasm] + 0.025228 Biomass LPS [cytosol] + 0.157195 Biomass Lipid [cytosol] + 0.0684302 Biomass Soluble Pool [cytosol] + 0.232742 Biomass Ion [cytosol] + 0.0109472 Biomass Pigment [cytosol] + 16.8801 ATP [cytosol] + 12.28 H2O [cytosol] -> 16.8801 ADP [cytosol] + 16.8801 H+ [cytosol] + 16.8725 Phosphate [cytosol]

3. BiomassHetero
   4.60008 Biomass Protein [cytosol] + 0.100827 Biomass DNA [cytosol] + 0.530238 Biomass RNA [cytosol] + 0.025228 Biomass Peptidoglycan [periplasm] + 0.025228 Biomass LPS [cytosol] + 0.157195 Biomass Lipid [cytosol] + 0.0684302 Biomass Soluble Pool [cytosol] + 0.232742 Biomass Ion [cytosol] + 0.0109472 Biomass Pigment [cytosol] + 17.7001 ATP [cytosol] + 13.1 H2O [cytosol] -> 17.7001 ADP [cytosol] + 17.7001 H+ [cytosol] + 17.6925 Phosphate [cytosol]

4. BiomassAuto
   4.60008 Biomass Protein [cytosol] + 0.100827 Biomass DNA [cytosol] + 0.530238 Biomass RNA [cytosol] + 0.025228 Biomass Peptidoglycan [periplasm] + 0.025228 Biomass LPS [cytosol] + 0.157195 Biomass Lipid [cytosol] + 0.0684302 Biomass Soluble Pool [cytosol] + 0.232742 Biomass Ion [cytosol] + 0.0109472 Biomass Pigment [cytosol] + 0.21031 Biomass Glycogen [cytosol] + 31.8401 ATP [cytosol] + 27.24 H2O [cytosol] -> 31.8401 ADP [cytosol] + 31.8401 H+ [cytosol] + 31.8325 Phosphate [cytosol]

5. BiomassGlycogen
   Glycogen -> Biomass Glycogen  (cytosol)

6. DNA (cytosine-5-)-methyltransferase (DNAMT_syn)
   S-Adenosyl-L-methionine + DNA -> H+ + S-Adenosyl-L-homocysteine + DNA 5-methylcytosine  (cytosol)

7. hydroxypyruvate reductase (NADH) (HPYRR2_syn)
   H+ + NADH + Hydroxypyruvate -> NAD+ + (R)-Glycerate  (cytosol)

8. aldehyde dehydrogenase (acetaldehyde, NAD) (ALDD2xr)
   NAD+ + H2O + Acetaldehyde <-> 2 H+ + NADH + Acetate  (cytosol)

9. ornithine transacetylase reversible (ORNTACr)
   L-Glutamate + N2-Acetyl-L-ornithine <-> N-Acetyl-L-glutamate + Ornithine  (cytosol)

10. MNXR6118
   dTDPglucose <-> dTDPgalactose  (cytosol)

11. MNXR33817
   CTP + D-Glucose 1-phosphate + H+ -> CDPglucose + Diphosphate  (cytosol)

12. acetohydroxy acid isomeroreductase (KARA1i)
   H+ + NADPH + (S)-2-Acetolactate -> NADP+ + (R)-2,3-Dihydroxy-3-methylbutanoate  (cytosol)

13. acetyl-CoA carboxylase, reversible reaction (ACCOACr)
   ATP + Acetyl-CoA + Bicarbonate <-> ADP + H+ + Malonyl-CoA + Phosphate  (cytosol)

14. BiomassSolubleP
   0.309673 Chlorophyll a + 0.0032588 5-Methyltetrahydrofolate + 0.000782257 Undecaprenyl diphosphate + 0.0985574 Spermidine + 0.0240303 Phylloquinone + 0.00143602 Succinyl-CoA + 0.00326318 5,10-Methylenetetrahydrofolate + 0.0032588 Reduced glutathione + 0.0032588 Heme O + 0.0032588 Heme A + 0.00326362 Protoheme + 0.00326318 FAD + 0.0032588 S-Adenosyl-L-methionine + 0.000652738 NADH + 0.0261098 NAD+ + 0.0048955 NADPH + 0.00163188 NADP+ + 0.00407715 Acetyl-CoA + 0.000456918 Malonyl-CoA + 0.00244775 CoA + 0.00326362 Riboflavin + 0.0032588 Adenosylcobalamin + 0.486189 Putrescine + 0.0032588 10-Formyltetrahydrofolate + 0.00326362 5,6,7,8-Tetrahydrofolate + 0.0032588 chorismate -> Biomass Soluble Pool  (cytosol)

15. B-ketotiolase (BKTIO_syn)
   2 Acetyl-CoA -> Acetoacetyl-CoA + CoA  (cytosol)

16. thiamine-phosphate kinase (TMPKr)
   ATP + Thiamin monophosphate <-> ADP + Thiamine diphosphate  (cytosol)

17. MNXR7081
   5-Guanidino-2-oxopentanoate -> 4-Guanidinobutanal + CO2  (cytosol)

18. 1-(5-phosphoribosyl)-5-[(5-phosphoribosylamino)methylideneamino)imidazole-4-carboxamide isomerase (irreversible) (PRMICIi)
   1-(5-Phosphoribosyl)-5-[(5-phosphoribosylamino)methylideneamino]imidazole-4-carboxamide -> 5-[(5-phospho-1-deoxyribulos-1-ylamino)methylideneamino]-1-(5-phosphoribosyl)imidazole-4-carboxamide  (cytosol)

19. ferredoxin_thioredoxin reductase (FTR), EC 1.8.7.2
   2 H+ + 2 Reduced ferredoxin + Oxidized thioredoxin -> 2 Oxidized ferredoxin + Reduced thioredoxin  (cytosol)

20. 23BDD
   R-Acetoin + NADPH + H+ <-> NADP+ + butane-2,3-diol  (cytosol)

21. ketol-acid reductoisomerase (2-Aceto-2-hydroxybutanoate) (KARA2i)
   H+ + NADPH + (S)-2-Aceto-2-hydroxybutanoate -> NADP+ + (R)-2,3-Dihydroxy-3-methylpentanoate  (cytosol)

22. MNXR15637
   5,10-Methenyltetrahydrofolate + N1-(5-Phospho-D-ribosyl)glycinamide + H2O -> 2 H+ + 5,6,7,8-Tetrahydrofolate + N2-Formyl-N1-(5-phospho-D-ribosyl)glycinamide  (cytosol)

23. MNXR33992
   H2O + L-Glutamate + H+ + 2,3,4,5-Tetrahydrodipicolinate -> LL-2,6-Diaminoheptanedioate + 2-Oxoglutarate  (cytosol)

24. ACONT1
   Citrate <-> H2O + cis-Aconitate  (cytosol)

25. ACONT2
   cis-Aconitate + H2O <-> Isocitrate  (cytosol)

26. shikimate dehydrogenase (SHK3D)
   H+ + NADPH + 3-Dehydroshikimate -> NADP+ + Shikimate  (cytosol)

27. Glycolate oxidase (nadh) (GLYCTO_syn)
   NAD+ + Glycolate -> H+ + NADH + Glyoxylate  (cytosol)

28. serine-glyoxilate aminotransferase(2) (SPT_syn2)
   L-Alanine + Glyoxylate <-> Pyruvate + Glycine  (cytosol)

29. BiomassProtein
   0.0849442 L-Alanine + 0.050423 L-Arginine + 0.0405602 L-Asparagine + 0.050323 L-Aspartate + 0.00996374 L-Cysteine + 0.0556556 L-Glutamine + 0.0605881 L-Glutamate + 0.0738726 Glycine + 0.018619 L-Histidine + 0.0628011 L-Isoleucine + 0.114131 L-Leucine + 0.0418688 L-Lysine + 0.0196255 L-Methionine + 0.040158 L-Phenylalanine + 0.0513274 L-Proline + 0.0580707 L-Serine + 0.0549512 L-Threonine + 0.0154991 L-Tryptophan + 0.0291865 L-Tyrosine + 0.0674315 L-Valine + 4.32 ATP + 4.32 H2O -> 4.32 ADP + 4.32 Phosphate + 4.32 H+ + Biomass Protein  (cytosol)

30. L-alanine dehydrogenase (ALAD_syn)
   H+ + NADH + Pyruvate + Ammonium -> NAD+ + H2O + L-Alanine  (cytosol)

31. Acetyl-CoA ACP transacylase (ACOATA_syn)
   acyl carrier protein + Acetyl-CoA <-> CoA + Acetyl-ACP  (cytosol)

32. Glucose-6-phosphate isomerase (2) (PGI2)
   D-Glucose 6-phosphate <-> D-Fructose 6-phosphate  (cytosol)

33. protochlorophyllide oxidoreductase (POR)
   H+ + NADPH + Protochlorophyllide -> NADP+ + Chlorophyllide a  (cytosol)

34. BiomassIon
   0.726986 potassium + 0.0488094 Ammonium + 0.0325395 magnesium + 0.0193863 Calcium + 0.0292857 Fe2+ + 0.0292857 Fe3+ + 0.0129242 Cu2+ + 0.0130144 Mn2+ + 0.0130157 Molybdate + 0.0130157 Co2+ + 0.0129242 Zinc + 0.0162712 Sulfate + 0.0162712 Phosphate + 0.0162712 Sodium -> Biomass Ion  (cytosol)

35. dihydoorotic acid dehydrogenase (DHORD)
   O2 + (S)-Dihydroorotate <-> Hydrogen peroxide + Orotate  (cytosol)

36. threonine-phosphate synthase (THRPS)
   ATP + L-Threonine -> ADP + H+ + L-Threonine O-3-phosphate  (cytosol)

37. 3-phosphoshikimate 1-carboxyvinyltransferase, irreversible (PSCVTi)
   Phosphoenolpyruvate + Shikimate 5-phosphate -> Phosphate + 5-O-(1-Carboxyvinyl)-3-phosphoshikimate  (cytosol)

38. BiomassDNA
   0.260952 dATP + 0.23825 dCTP + 0.238944 dGTP + 0.261854 dTTP + 3.36 ATP + 3.36 H2O -> 3.36 ADP + 3.36 Phosphate + 3.36 H+ + Diphosphate + Biomass DNA  (cytosol)

39. L-Arginine deiminase (ARGD)
   H2O + L-Arginine -> Ammonium + L-Citrulline  (cytosol)

40. BiomassRNA
   2.66686 ATP + 0.259035 UTP + 0.234046 CTP + 0.250058 GTP + 2.41 H2O -> 2.41 ADP + 2.41 Phosphate + 2.41 H+ + Diphosphate + Biomass RNA  (cytosol)

41. O-Acetyl-L-homoserine acetate-lyase (adding methanethiol) (METACH)
   Hydrogen sulfide + O Acetyl L homoserine -> H+ + Acetate + L-Homocysteine  (cytosol)

42. BiomassLPS
   Lipid A Disaccharide -> Biomass LPS  (cytosol)

43. 3-hydroxyisobutyrate dehydrogenase (HIBD_syn)
   NAD+ + 3-Hydroxy-2-methylpropanoate -> H+ + NADH + (S)-Methylmalonate semialdehyde  (cytosol)

44. BiomassPigment
   0.147453 gamma-Carotene + 0.31261 beta-Carotene + 0.265419 Zeaxanthin + 0.230031 Echinenone + 0.00132253 gamma-Tocopherol + 0.0240463 alpha-Tocopherol + 0.0204399 delta-Tocopherol + 0.00132253 beta-Tocopherol -> Biomass Pigment  (cytosol)

45. deoxyadenylate kinase (ADK_syn)
   ATP + dAMP <-> ADP + dADP  (cytosol)

46. glyceraldehyde-3-phosphate dehydrogenase (GAPDi)
   NAD+ + Phosphate + Glyceraldehyde 3-phosphate -> H+ + NADH + 3-Phospho-D-glyceroyl phosphate  (cytosol)

47. dethiobiotin synthase (DBTSr)
   ATP + CO2 + 7,8-Diaminononanoate <-> ADP + 3 H+ + Phosphate + Dethiobiotin  (cytosol)